NP_bin_48_pep (JianfengLiu1/Biohydrogen_GEMs_iMeta): Carbohydrate Metabolism
Organism: an organism or community that the file does not name
3 reactions and 3 genes.
The model file names no subsystems; reactions are grouped by the subsystem or pathway that their identifiers have in BiGG, VMH, KEGG or MetaCyc, so a group may be only a fragment of its pathway.

1. N-acetyl-D-mannosamine kinase
   N-Acetyl-D-mannosamine + ATP -> N-Acetyl-D-mannosamine 6-phosphate + ADP + H+  (cytosol)
   Genes: NP_bin_48_GM000275

2. Aldose 1-epimerase, EC 5.1.3.3
   Alpha D-glucose <-> D-Glucose  (cytosol)
   Genes: NP_bin_48_GM000393
   MetaNetX MNXR137960

3. Ribokinase reversible
   ATP + D-Ribose -> ADP + Alpha-D-Ribose 5-phosphate + H+  (cytosol)
   Genes: NP_bin_48_GM000367

Genes: NP_bin_48_GM000275, NP_bin_48_GM000393, NP_bin_48_GM000367